EMBL GEMs Prevotella bivia DSM 20514: Inorganic Ion Transport and Metabolism
Organism: Prevotella bivia DSM 20514
25 reactions and 10 genes.
The model file names no subsystems; reactions are grouped by the subsystem or pathway that their identifiers have in BiGG, VMH, KEGG or MetaCyc, so a group may be only a fragment of its pathway.

- Calcium [cytosol] + Sodium [periplasm] <=> Sodium [cytosol] + Calcium [periplasm]. Calcium / sodium antiporter (1:1), encoded by PREBIDRAFT_RS07990 [WP_004339647_1].
- H+ [cytosol] + 2 Chloride [periplasm] => 2 Chloride [cytosol] + H+ [periplasm]. Chloride transport out via proton antiport (2:1) (periplasm), encoded by PREBIDRAFT_RS02935 [WP_004338408_1].
- Co2+ [cytosol] + H+ [periplasm] => H+ [cytosol] + Co2+ [periplasm]. Cobalt (Co+2) transport out via proton antiport (periplasm), encoded by PREBIDRAFT_RS10050 [WP_004337495_1].
- Cu2+ [periplasm] => Cu2+ [cytosol]. Copper transport in via permease (no H+), no gene assigned.
- ATP [cytosol] + H2O [cytosol] + Fe2+ [periplasm] => ADP [cytosol] + Fe2+ [cytosol] + H+ [cytosol] + Phosphate [cytosol]. Iron (II) transport via ABC system (periplasm), encoded by era [WP_004338610_1].
- ATP [cytosol] + H2O [cytosol] + Fe-enterobactin [periplasm] => ADP [cytosol] + Fe-enterobactin [cytosol] + H+ [cytosol] + Phosphate [cytosol]. Fe-enterobactin transport via ABC system (periplasm) (EC 3.6.3.34), no gene assigned.
- FADH2 + 2 Fe-enterobactin => 2 Enterochelin + FAD + 2 Fe2+ + 2 H+ in the cytosol. Fe-enterobactin reduction (Fe(III)-unloading), no gene assigned.
- Enterochelin [periplasm] + H+ [periplasm] => H+ [cytosol] + Enterochelin [extracellular space]. Enterochelin transport (secretion periplasm), no gene assigned.
- H+ [periplasm] + Potassium [periplasm] => H+ [cytosol] + Potassium [cytosol]. Potassium transport in via proton symport (periplasm), encoded by PREBIDRAFT_RS01115 [WP_004336539_1] or trkA [WP_004337124_1].
- 2 H+ [cytosol] + Magnesium [periplasm] <=> Magnesium [cytosol] + 2 H+ [periplasm]. Magnesium (Mg+2) transport in/out via proton antiport (periplasm), no gene assigned.
- Mn2+ [cytosol] + H+ [periplasm] => H+ [cytosol] + Mn2+ [periplasm]. Manganese (Mn+2) transport out via proton antiport (periplasm), encoded by PREBIDRAFT_RS10050 [WP_004337495_1].
- Sodium [cytosol] + 2 H+ [periplasm] => 2 H+ [cytosol] + Sodium [periplasm]. Sodium proton antiporter (H:NA is 2) (periplasm), encoded by nhaA [WP_004337383_1].
- Sodium [cytosol] + H+ [periplasm] => H+ [cytosol] + Sodium [periplasm]. Sodium transport out via proton antiport (cytoplasm to periplasm), encoded by PREBIDRAFT_RS04905 [WP_004338804_1].
- Ammonium [periplasm] <=> Ammonium [cytosol]. Ammonia reversible transport (periplasm), spontaneous (no gene).
- Nickel [cytosol] + H+ [periplasm] => H+ [cytosol] + Nickel [periplasm]. Nickle (Ni+2) transport out via proton antiport (periplasm), encoded by PREBIDRAFT_RS10050 [WP_004337495_1].
- H+ [periplasm] + Nitrite [periplasm] <=> H+ [cytosol] + Nitrite [cytosol]. Nitrite transport in via proton symport, reversible (periplasm), no gene assigned.
- H+ [periplasm] + Phosphate [periplasm] <=> H+ [cytosol] + Phosphate [cytosol]. Phosphate reversible transport via symport (periplasm), encoded by PREBIDRAFT_RS05230 [WP_004338181_1].
- ATP [cytosol] + H2O [cytosol] + Salmochelin-S4-Fe-III [periplasm] => ADP [cytosol] + H+ [cytosol] + Phosphate [cytosol] + Salmochelin-S4-Fe-III [cytosol]. Salmochelin S4 Fe III transport via ABC system periplasm, no gene assigned.
- FADH2 + 2 Salmochelin-S4-Fe-III => FAD + 2 Fe2+ + 2 H+ + 2 Salmochelin-S4 in the cytosol. Salmochelin S4 Fe III reduction Fe III unloading, no gene assigned.
- H+ [periplasm] + Salmochelin-S4 [periplasm] => H+ [cytosol] + Salmochelin-S4 [extracellular space]. Salmochelin S4 transport secretion periplasm, no gene assigned.
- H+ [periplasm] + Sulfate [periplasm] => H+ [cytosol] + Sulfate [cytosol]. Sulfate transport in via proton symport (periplasm to cytoplasm), no gene assigned.
- ATP [cytosol] + H2O [cytosol] + Zinc [cytosol] => ADP [cytosol] + H+ [cytosol] + Phosphate [cytosol] + Zinc [periplasm]. Zinc (Zn+2) ABC transporter, efflux (periplasm) (EC 3.6.3.5), encoded by PREBIDRAFT_RS05960 [WP_004336330_1].
- Zinc [cytosol] + H+ [periplasm] => H+ [cytosol] + Zinc [periplasm]. Zinc (Zn+2) transport out via proton antiport (periplasm), encoded by PREBIDRAFT_RS10050 [WP_004337495_1].
- Cadmium [cytosol] + H+ [periplasm] => H+ [cytosol] + Cadmium [periplasm]. Cadmium (Cd+2) transport out via proton antiport (periplasm), encoded by PREBIDRAFT_RS10050 [WP_004337495_1].
- Cadmium [periplasm] => Cadmium [cytosol]. Cadmium (+2) transport in via permease (no H+), no gene assigned.